# Cardiolipin Biosynthesis CL(14:0/22:5(4Z,7Z,10Z,13Z,16Z)/16:0/20:4(5Z,8Z,11Z,14Z)) (SMP0661589)

Organism: Rattus norvegicus
Category: Metabolite Pathway / Metabolic
Propagated by homology from SMP022107

## Description
Cardiolipin (CL) is an important component of the inner mitochondrial membrane where it constitutes about 20% of the total lipid composition. It is essential for the optimal function of numerous enzymes that are involved in mitochondrial energy metabolism (Wikipedia). Cardiolipin biosynthesis occurs mainly in the mitochondria, but there also exists an alternative synthesis route for CDP-diacylglycerol that takes place in the endoplasmic reticulum. This second route may supplement this pathway. All membrane-localized enzymes are coloured dark green in the image. First, dihydroxyacetone phosphate (or glycerone phosphate) from glycolysis is used by the cytosolic enzyme glycerol-3-phosphate dehydrogenase [NAD(+)] to synthesize sn-glycerol 3-phosphate. Second, the mitochondrial outer membrane enzyme glycerol-3-phosphate acyltransferase esterifies an acyl-group to the sn-1 position of sn-glycerol 3-phosphate to form 1-acyl-sn-glycerol 3-phosphate (lysophosphatidic acid or LPA). Third, the enzyme 1-acyl-sn-glycerol-3-phosphate acyltransferase converts LPA into phosphatidic acid (PA or 1,2-diacyl-sn-glycerol 3-phosphate) by esterifying an acyl-group to the sn-2 position of the glycerol backbone. PA is then transferred to the inner mitochondrial membrane to continue cardiolipin synthesis. Fourth, magnesium-dependent phosphatidate cytidylyltransferase catalyzes the conversion of PA into CDP-diacylglycerol. Fifth, CDP-diacylglycerol--glycerol-3-phosphate 3-phosphatidyltransferase synthesizes phosphatidylglycerophosphate (PGP). Sixth, phosphatidylglycerophosphatase and protein-tyrosine phosphatase dephosphorylates PGP to form phosphatidylglycerol (PG). Last, cardiolipin synthase catalyzes the synthesis of cardiolipin by transferring a phosphatidyl group from a second CDP-diacylglycerol to PG. It requires a divalent metal cation cofactor.

## References
PMID 15057822, PMID 22673903, PMID 15489334, PMID 15632090